One subsystem of AGORA2 Enterococcus faecium E3346, a genome-scale metabolic model of Enterococcus faecium E3346, version 2.01: 9 reactions and 13 genes.

- cellobiose + H2O → 2 D-glucose in the cytosol. 1,4-beta-D-Glucan glucohydrolase (EC 3.2.1.21), encoded by OKQ_RS17330 or OKQ_RS11290 or OKQ_RS06290 or OKQ_RS16070 or OKQ_RS18200 or OKQ_RS13725.
- H2O + alpha-Methyl-D-glucoside ⇌ D-glucose + methanol in the cytosol. beta-glucosidase (methyl-alpha-D-glucoside) (EC 3.2.1.21), encoded by OKQ_RS17330 or OKQ_RS06290 or OKQ_RS11290 or OKQ_RS18200 or OKQ_RS16070 or OKQ_RS13725.
- H2O + beta-Methylglucoside ⇌ D-glucose + methanol in the cytosol. beta-glucosidase (EC 3.2.1.21), encoded by OKQ_RS17330 or OKQ_RS06290 or OKQ_RS11290 or OKQ_RS16070 or OKQ_RS18200 or OKQ_RS13725.
- Maltose + phosphate ⇌ beta D-Glucose 1-phosphate + D-glucose in the cytosol. Maltose phosphorylase (EC 2.4.1.8), encoded by (OKQ_RS14135 or OKQ_RS17200) and (OKQ_RS14135 or OKQ_RS17200).
- phosphate + Trehalose ⇌ beta D-Glucose 1-phosphate + D-glucose in the cytosol. alpha,alpha-Trehalose:orthophosphate beta-D-glucosyltransferase (EC 2.4.1.64), encoded by (OKQ_RS14135 or OKQ_RS17200) and (OKQ_RS14135 or OKQ_RS17200).
- H2O + Maltose → 2 D-glucose in the cytosol. Alpha-Glucosidase (EC 3.2.1.20), encoded by OKQ_RS08040.
- H2O + Maltose 6-phosphate → D-Glucose 6-phosphate + D-glucose in the cytosol. maltose-6-phosphate hydrolase (EC 3.2.1.122), encoded by OKQ_RS06210 or OKQ_RS06220.
- Acetyl-CoA + Maltose ⇌ Acetyl-maltose + CoA in the cytosol. maltose O-acetyltransferase (EC 2.3.1.79), encoded by OKQ_RS13080.
- H2O + alpha,alpha-Trehalose 6-phosphate → D-Glucose 6-phosphate + D-glucose in the cytosol. trehalose-6-phosphate hydrolase (EC 3.2.1.93), encoded by OKQ_RS14330.

Subsystem: Starch and sucrose metabolism